Cardiolipin Biosynthesis CL(18:4(6Z,9Z,12Z,15Z)/16:0/20:4(5Z,8Z,11Z,14Z)/20:3(11Z,14Z,17Z)) (SMP0659712)

Organism: Rattus norvegicus
Category: Metabolite Pathway / Metabolic

Description:
Cardiolipin (CL) is an important component of the inner mitochondrial membrane where it constitutes about 20% of the total lipid composition. It is essential for the optimal function of numerous enzymes that are involved in mitochondrial energy metabolism (Wikipedia). Cardiolipin biosynthesis occurs mainly in the mitochondria, but there also exists an alternative synthesis route for CDP-diacylglycerol that takes place in the endoplasmic reticulum. This second route may supplement this pathway. All membrane-localized enzymes are coloured dark green in the image. First, dihydroxyacetone phosphate (or glycerone phosphate) from glycolysis is used by the cytosolic enzyme glycerol-3-phosphate dehydrogenase [NAD(+)] to synthesize sn-glycerol 3-phosphate. Second, the mitochondrial outer membrane enzyme glycerol-3-phosphate acyltransferase esterifies an acyl-group to the sn-1 position of sn-glycerol 3-phosphate to form 1-acyl-sn-glycerol 3-phosphate (lysophosphatidic acid or LPA). Third, the enzyme 1-acyl-sn-glycerol-3-phosphate acyltransferase converts LPA into phosphatidic acid (PA or 1,2-diacyl-sn-glycerol 3-phosphate) by esterifying an acyl-group to the sn-2 position of the glycerol backbone. PA is then transferred to the inner mitochondrial membrane to continue cardiolipin synthesis. Fourth, magnesium-dependent phosphatidate cytidylyltransferase catalyzes the conversion of PA into CDP-diacylglycerol. Fifth, CDP-diacylglycerol--glycerol-3-phosphate 3-phosphatidyltransferase synthesizes phosphatidylglycerophosphate (PGP). Sixth, phosphatidylglycerophosphatase and protein-tyrosine phosphatase dephosphorylates PGP to form phosphatidylglycerol (PG). Last, cardiolipin synthase catalyzes the synthesis of cardiolipin by transferring a phosphatidyl group from a second CDP-diacylglycerol to PG. It requires a divalent metal cation cofactor.

References:
PMID 15057822, PMID 22673903, PMID 15489334, PMID 15632090